HOT1A3_annotate_genome_nogap_model_SEED_model (wosnat/HOT1A3-model): Propanoate metabolism
Organism: an organism or community that the file does not name
10 reactions and 11 genes.
The model file names no subsystems; reactions are grouped by the subsystem or pathway that their identifiers have in BiGG, VMH, KEGG or MetaCyc, so a group may be only a fragment of its pathway.

reaction | equation | compartment | EC | gene rule | PMID
ATP propanoate phosphotransferase | ATP + Propionate <=> ADP + Propionyl phosphate | cytosol_0 | 2.7.2.1, 2.7.2.15 | ACZ81_RS07130 | -
propanoyl CoA phosphate propanoyltransferase | Phosphate + Propionyl-CoA <=> CoA + Propionyl phosphate | cytosol_0 | 2.3.1.-, 2.3.1.222, 2.3.1.8 | ACZ81_RS07135 | -
2S 3R 3 hydroxybutane 1 2 3 tricarboxylate pyruvate lyase succinate forming | Methylisocitrate <=> Pyruvate + Succinate | cytosol_0 | 4.1.3.30 | ACZ81_RS15290 | -
Malonyl CoA pyruvate carboxytransferase | Pyruvate + Malonyl-CoA <=> Acetyl-CoA + Oxaloacetate | cytosol_0 | 2.1.3.1 | ACZ81_RS01845 | -
(S)-2-Methyl-3-oxopropanoyl-CoA:pyruvate carboxyltransferase | Pyruvate + D-methylmalonyl-CoA <=> Oxaloacetate + Propionyl-CoA | cytosol_0 | 2.1.3.1 | ACZ81_RS01845 | -
propanoyl CoA oxaloacetate C propanoyltransferase thioester hydrolysing 1 carboxyethyl forming | H2O + Oxaloacetate + Propionyl-CoA => CoA + H+ + 2-Methylcitrate | cytosol_0 | 2.3.3.5, 4.1.3.31 | ACZ81_RS15295 | -
3 oxopropanoate NADP plus oxidoreductase CoA malonylating | NADPH + H+ + Malonyl-CoA => NADP + CoA + 3-Oxopropanoate | cytosol_0 | 1.2.1.-, 1.2.1.18, 1.2.1.75 | ACZ81_RS12305 or ACZ81_RS06525 | -
glycerone phosphate phosphate lyase methylglyoxal forming | Glycerone-phosphate => Phosphate + 2-Oxopropanal | cytosol_0 | 4.2.3.3 | ACZ81_RS09425 or ACZ81_RS02065 | -
Propanoate:CoA ligase (ADP-forming) | ATP + CoA + Propionate => ADP + Phosphate + Propionyl-CoA | cytosol_0 | 6.2.1.13 | ACZ81_RS07070 | -
(2S,3R)-3-Hydroxybutane-1,2,3-tricarboxylate hydro-lyase | Methylisocitrate <=> H2O + cis-2-Methylaconitate | cytosol_0 | 4.2.1.99 | ACZ81_RS01640 | -

Genes: ACZ81_RS07135, ACZ81_RS07130, ACZ81_RS01845, ACZ81_RS15295, ACZ81_RS15290, ACZ81_RS12305, ACZ81_RS06525, ACZ81_RS09425, ACZ81_RS02065, ACZ81_RS07070, ACZ81_RS01640